47886.11 (emmamglass/ProbioticsAndWomensHealth): Streptomycin biosynthesis
Organism: Pseudomonas luteola
7 reactions and 19 genes.
The model file names no subsystems; reactions are grouped by the subsystem or pathway that their identifiers have in BiGG, VMH, KEGG or MetaCyc, so a group may be only a fragment of its pathway.
The model names genes by KEGG entries, such as plul:FOB45_13525. These are probably homologs, not this organism's own genes.

1. Myo-Inositol-1(Or 4)-Monophosphatase (rxn28001_c), EC 3.1.3.25
   Inositol 3-phosphate + H2O -> Phosphate + L-Inositol  (cytosol)
   Genes: plul:FOB45_13525 or pset:THL1_5562 or bja:blr7731 or plul:FOB45_20410

2. myo-Inositol:NAD+ 2-oxidoreductase (rxn00879_c), EC 1.1.1.18
   NAD + L-Inositol <-> 2-Inosose + NADH + H+  (cytosol)
   Genes: plul:FOB45_08805

3. Hexokinase (rxn34232_c), EC 2.7.1.1, 2.7.1.2
   ATP + D-Glucose <-> ADP + H+ + D-glucose-6-phosphate  (cytosol)
   Genes: aori:SD37_15525 or upi:EJG51_007175 or plw:D5F53_09795 or mtim:DIR46_18455 or pve:UC34_05890 or plul:FOB45_14720 or upv:EJN92_03410

4. Dttp:Alpha-D-Glucose-1-Phosphate Thymidylyltransferase (rxn33715_c), EC 2.7.7.24
   TTP + Glucose-1-phosphate <-> PPi + dTDPglucose  (cytosol)
   Genes: plul:FOB45_17410

5. Dtdp-Glucose 4,6-Dehydratase (rxn33182_c), EC 4.2.1.46
   dTDPglucose -> H2O + dTDP-4-oxo-6-deoxy-D-glucose  (cytosol)
   Genes: aii:E4K63_02220 or plul:FOB45_17415

6. dTDP-4-dehydro-6-deoxy-D-glucose 3,5-epimerase (rxn02000_c), EC 5.1.3.13
   dTDP-4-oxo-6-deoxy-D-glucose <-> dTDP-4-oxo-L-rhamnose  (cytosol)
   Genes: plul:FOB45_17405

7. Dtdp-4-Dehydrorhamnose Reductase (rxn32259_c), EC 1.1.1.133
   dTDP-4-oxo-L-rhamnose + NADPH + H+ <-> dTDP-rhamnose + NADP  (cytosol)
   Genes: plul:FOB45_23070 or plul:FOB45_25125 or plul:FOB45_17400